Valine, leucine and isoleucine biosynthesis in Prochlorococcus marinus (strain NATL1A)
Subsystem of Path2Models BMID000000141506, a genome-scale metabolic model of Prochlorococcus marinus (strain NATL1A). It holds 24 reactions and 10 genes.
The model assigns no subsystems; reactions are grouped by the KEGG pathway of their KEGG reaction, so a group may be only a fragment of its pathway. Arrows are two-way because the pipeline did not curate directions.

1. R03898 (MNXR15483_i), EC 4.2.1.35
   H2O + citraconate(2-) <-> D-erythro-3-methylmalate(2-)  (intracellular)
   Genes: NATL1_03331 or NATL1_03341

2. (2R,3S)-3-methylmalate:NAD+ oxidoreductase (MNXR14719_i), EC 1.1.1.85, 1.1.1.n5
   NADH(2-) + CO(2) + 2-oxobutanoate <-> D-erythro-3-methylmalate(2-) + NAD(+)  (intracellular)
   Genes: NATL1_08261

3. 3-Isopropylmalate:NAD+ oxidoreductase (MNXR3132_i), EC 1.1.1.85
   H(+) + NADH(2-) + (2S)-2-isopropyl-3-oxosuccinate(2-) <-> NAD(+) + (2R,3S)-3-isopropylmalate(2-)  (intracellular)
   Genes: NATL1_08261

4. 3-Isopropylmalate hydro-lyase (MNXR3133_i), EC 4.2.1.33
   (2R,3S)-3-isopropylmalate(2-) <-> 2-isopropylmaleate(2-) + H2O  (intracellular)
   Genes: NATL1_03331 or NATL1_03341

5. 2-Isopropylmalate hydro-lyase (MNXR3134_i), EC 4.2.1.33
   (2S)-2-isopropylmalate(2-) <-> 2-isopropylmaleate(2-) + H2O  (intracellular)
   Genes: NATL1_03331 or NATL1_03341

6. L-leucine:NAD+ oxidoreductase (deaminating) (MNXR5732_i), EC 1.4.1.9
   H(+) + NADH(2-) + NH4(+) + 4-methyl-2-oxopentanoate <-> L-leucine zwitterion + H2O + NAD(+)  (intracellular)
   Genes: NATL1_10051

7. L-Leucine:2-oxoglutarate aminotransferase (MNXR31792_i), EC 2.6.1.42, 2.6.1.6, 2.6.1.67
   4-methyl-2-oxopentanoate + L-glutamate <-> L-leucine zwitterion + 2-oxoglutarate  (intracellular)
   Genes: NATL1_10051

8. L-Valine:2-oxoglutarate aminotransferase (MNXR32586_i), EC 2.6.1.42, 2.6.1.6
   3-methyl-2-oxobutanoate + L-glutamate <-> L-valine zwitterion + 2-oxoglutarate  (intracellular)
   Genes: NATL1_10051

9. L-Isoleucine:2-oxoglutarate aminotransferase (MNXR31743_i), EC 2.6.1.42, 2.6.1.67
   2-oxoglutarate + L-isoleucine zwitterion <-> (S)-3-methyl-2-oxovalerate + L-glutamate  (intracellular)
   Genes: NATL1_10051

10. (R)-2,3-Dihydroxy-3-methylpentanoate hydro-lyase (MNXR1536_i), EC 4.2.1.9
   H2O + (S)-3-methyl-2-oxovalerate <-> (2R,3R)-2,3-dihydroxy-3-methylpentanoate  (intracellular)
   Genes: NATL1_08121

11. (R)-2,3-Dihydroxy-3-methylpentanoate:NADP+ oxidoreductase (isomerizing) (MNXR15892_i), EC 1.1.1.86
   H(+) + (R)-3-hydroxy-3-methyl-2-oxopentanoate + NADPH <-> (2R,3R)-2,3-dihydroxy-3-methylpentanoate + NADP(+)  (intracellular)
   Genes: NATL1_17361

12. (R)-2,3-Dihydroxy-3-methylbutanoate:NADP+ oxidoreductase (isomerizing) (MNXR15675_i), EC 1.1.1.86
   H(+) + 3-hydroxy-3-methyl-2-oxobutanoate + NADPH <-> NADP(+) + 2,3-dihydroxy-3-methylbutanoate  (intracellular)
   Genes: NATL1_17361

13. 2,3-Dihydroxy-3-methylbutanoate hydro-lyase (MNXR1535_i), EC 4.2.1.9
   2,3-dihydroxy-3-methylbutanoate <-> H2O + 3-methyl-2-oxobutanoate  (intracellular)
   Genes: NATL1_08121

14. acetyl-CoA:3-methyl-2-oxobutanoate C-acetyltransferase (thioester-hydrolysing, carboxymethyl-forming) (MNXR3135_i), EC 2.3.3.13, 4.1.3.12
   H2O + acetyl-CoA(4-) + 3-methyl-2-oxobutanoate <-> H(+) + CoA + (2S)-2-isopropylmalate(2-)  (intracellular)
   Genes: NATL1_15201

15. L-Valine:pyruvate aminotransferase (MNXR5342_i), EC 2.6.1.66
   3-methyl-2-oxobutanoate + L-alanine zwitterion <-> L-valine zwitterion + pyruvate  (intracellular)
   Genes: NATL1_10051

16. pyruvate:2-oxobutanoate acetaldehydetransferase (decarboxylating) (MNXR385_i), EC 2.2.1.6, 4.1.3.18
   H(+) + 2-oxobutanoate + pyruvate <-> (S)-2-hydroxy-2-ethyl-3-oxobutanoate + CO(2)  (intracellular)
   Genes: NATL1_05831 or NATL1_16041

17. (S)-2-Aceto-2-hydroxybutanoate:NADP+ oxidoreductase (isomerizing) (MNXR15893_i), EC 1.1.1.86, 5.4.99.3
   (S)-2-hydroxy-2-ethyl-3-oxobutanoate <-> (R)-3-hydroxy-3-methyl-2-oxopentanoate  (intracellular)
   Genes: NATL1_17361

18. pyruvate:pyruvate acetaldehydetransferase (decarboxylating) (MNXR392_i), EC 2.2.1.6, 4.1.3.18
   H(+) + 2 pyruvate <-> CO(2) + 2-acetyllactate  (intracellular)
   Genes: NATL1_05831 or NATL1_16041

19. 2-Acetolactate methylmutase (MNXR6714_i), EC 1.1.1.86, 5.4.99.3
   3-hydroxy-3-methyl-2-oxobutanoate <-> 2-acetyllactate  (intracellular)
   Genes: NATL1_17361

20. R01652 (MNXR3962_i), EC 1.1.1.85
   H(+) + (2S)-2-isopropyl-3-oxosuccinate(2-) <-> CO(2) + 4-methyl-2-oxopentanoate  (intracellular)
   Genes: NATL1_08261

21. L-Valine:NAD+ oxidoreductase(deaminating) (MNXR14818_i), EC 1.4.1.23, 1.4.1.9
   H(+) + NADH(2-) + NH4(+) + 3-methyl-2-oxobutanoate <-> L-valine zwitterion + H2O + NAD(+)  (intracellular)
   Genes: NATL1_10051

22. L-Isoleucine:NAD+ oxidoreductase(deaminating) (MNXR14982_i), EC 1.4.1.9
   H2O + L-isoleucine zwitterion + NAD(+) <-> H(+) + NADH(2-) + NH4(+) + (S)-3-methyl-2-oxovalerate  (intracellular)
   Genes: NATL1_10051

23. L-threonine ammonia-lyase (2-oxobutanoate-forming) (MNXR5058_i), EC 4.3.1.19
   NH4(+) + 2-oxobutanoate <-> L-threonine zwitterion  (intracellular)
   Genes: NATL1_09711

24. (R)-2-Methylmalate hydro-lyase (MNXR7636_i), EC 4.2.1.35
   H2O + citraconate(2-) <-> D-citramalate(2-)  (intracellular)
   Genes: NATL1_03331 or NATL1_03341